Ascorbate and aldarate metabolism in Bradyrhizobium japonicum USDA 6
Subsystem of KBase model GCF_000284375.1, a genome-scale metabolic model of Bradyrhizobium japonicum USDA 6. It holds 5 reactions and 4 genes.
The model file names no subsystems; reactions are grouped by the subsystem or pathway that their identifiers have in BiGG, VMH, KEGG or MetaCyc, so a group may be only a fragment of its pathway.

reaction | equation | compartment | EC | gene rule | PMID
rxn03887_c0: galactarate hydro-lyase (5-dehydro-4-deoxy-D-glucarate-forming) | D-Mucic acid → H2O + 5-Dehydro-4-deoxy-D-glucarate | cytosol | 4.2.1.42 | BJ6T_RS18385 | -
rxn01634_c0: 5-Dehydro-4-deoxy-D-glucarate hydro-lyase (decarboxylating) | H+ + 5-Dehydro-4-deoxy-D-glucarate → H2O + CO2 + 2,5-Dioxopentanoate | cytosol | 4.2.1.41 | BJ6T_RS18400 | -
rxn07845_c0: D-glucarate hydro-lyase | D-Glucarate → H2O + 2-Dehydro-3-deoxy-D-glucarate | cytosol | 4.2.1.40 | BJ6T_RS18395 | -
rxn01989_c0: D-Glucarate hydro-lyase | D-Glucarate → H2O + 5-Dehydro-4-deoxy-D-glucarate | cytosol | 4.2.1.40 | BJ6T_RS18395 | -
rxn01633_c0: 2-Dehydro-3-deoxy-L-arabinonate hydro-lyase | 2-Dehydro-3-deoxy-L-pentonate → H2O + 2,5-Dioxopentanoate | cytosol | 4.2.1.141, 4.2.1.43 | BJ6T_RS06195 | -

Genes: BJ6T_RS18385, BJ6T_RS18400, BJ6T_RS18395, BJ6T_RS06195